Vitamin B6 metabolism - Dechloromonas sp. TW-R-39-2
KEGG pathway dech00750
Organism: Dechloromonas sp. TW-R-39-2 (Prokaryotes > Bacteria > Betaproteobacteria > Dechloromonas)
Derived from the reference map by orthology, which does not show that the pathway is active here.
Class: Metabolism > Metabolism of cofactors and vitamins

Pyridoxal phosphate biosynthesis, erythrose-4P => pyridoxal-P (module M00124, partly present):
Step 1: D-Erythrose 4-phosphate <=> 4-Phospho-D-erythronate. D-Erythrose 4-phosphate + NAD+ + H2O <=> 4-Phospho-D-erythronate + NADH + H+ (R01825, EC 1.2.1.72). Catalysed by D-erythrose 4-phosphate dehydrogenase: GBK02_16080.
Step 2: 4-Phospho-D-erythronate <=> 2-Oxo-3-hydroxy-4-phosphobutanoate. Reaction R04210. No gene is listed for this step.
Step 3: 2-Oxo-3-hydroxy-4-phosphobutanoate <=> O-Phospho-4-hydroxy-L-threonine. O-Phospho-4-hydroxy-L-threonine + 2-Oxoglutarate <=> 2-Oxo-3-hydroxy-4-phosphobutanoate + L-Glutamate (R05085, EC 2.6.1.52). Catalysed by phosphoserine aminotransferase: serC (GBK02_12600).
Step 4: O-Phospho-4-hydroxy-L-threonine => 2-Amino-3-oxo-4-phosphonooxybutyrate. O-Phospho-4-hydroxy-L-threonine + NAD+ <=> 2-Amino-3-oxo-4-phosphonooxybutyrate + NADH + H+ (R05681, EC 1.1.1.262). Catalysed by 4-hydroxythreonine-4-phosphate dehydrogenase: pdxA (GBK02_16140).
Step 5: 2-Amino-3-oxo-4-phosphonooxybutyrate => 3-Amino-2-oxopropyl phosphate. 2-Amino-3-oxo-4-phosphonooxybutyrate <=> 3-Amino-2-oxopropyl phosphate + CO2 (R07406, EC 1.1.1.262). Catalysed by 4-hydroxythreonine-4-phosphate dehydrogenase: pdxA.
Step 6: 3-Amino-2-oxopropyl phosphate => Pyridoxine phosphate. 3-Amino-2-oxopropyl phosphate + 1-Deoxy-D-xylulose 5-phosphate <=> Pyridoxine phosphate + Orthophosphate + 2 H2O (R05838, EC 2.6.99.2). Catalysed by pyridoxine 5-phosphate synthase: GBK02_10175.
Step 7: Pyridoxine phosphate => Pyridoxal phosphate. Reaction R00278. No gene is listed for this step.

Further reactions:
* O-Phospho-4-hydroxy-L-threonine => 4-Hydroxy-L-threonine. O-Phospho-4-hydroxy-L-threonine + H2O <=> 4-Hydroxy-L-threonine + Orthophosphate (R05086, EC 4.2.3.1). Catalysed by threonine synthase: GBK02_10330.
